Cardiolipin Biosynthesis CL(22:5(4Z,7Z,10Z,13Z,16Z)/20:3(11Z,14Z,17Z)/20:5(5Z,8Z,11Z,14Z,17Z)/14:0) (SMP0249288)

Organism: Homo sapiens
Category: Metabolite Pathway / Metabolic

Description:
Cardiolipin (CL) is an important component of the inner mitochondrial membrane where it constitutes about 20% of the total lipid composition. It is essential for the optimal function of numerous enzymes that are involved in mitochondrial energy metabolism (Wikipedia). Cardiolipin biosynthesis occurs mainly in the mitochondria, but there also exists an alternative synthesis route for CDP-diacylglycerol that takes place in the endoplasmic reticulum. This second route may supplement this pathway. All membrane-localized enzymes are coloured dark green in the image. First, dihydroxyacetone phosphate (or glycerone phosphate) from glycolysis is used by the cytosolic enzyme glycerol-3-phosphate dehydrogenase [NAD(+)] to synthesize sn-glycerol 3-phosphate. Second, the mitochondrial outer membrane enzyme glycerol-3-phosphate acyltransferase esterifies an acyl-group to the sn-1 position of sn-glycerol 3-phosphate to form 1-acyl-sn-glycerol 3-phosphate (lysophosphatidic acid or LPA). Third, the enzyme 1-acyl-sn-glycerol-3-phosphate acyltransferase converts LPA into phosphatidic acid (PA or 1,2-diacyl-sn-glycerol 3-phosphate) by esterifying an acyl-group to the sn-2 position of the glycerol backbone. PA is then transferred to the inner mitochondrial membrane to continue cardiolipin synthesis. Fourth, magnesium-dependent phosphatidate cytidylyltransferase catalyzes the conversion of PA into CDP-diacylglycerol. Fifth, CDP-diacylglycerol--glycerol-3-phosphate 3-phosphatidyltransferase synthesizes phosphatidylglycerophosphate (PGP). Sixth, phosphatidylglycerophosphatase and protein-tyrosine phosphatase dephosphorylates PGP to form phosphatidylglycerol (PG). Last, cardiolipin synthase catalyzes the synthesis of cardiolipin by transferring a phosphatidyl group from a second CDP-diacylglycerol to PG. It requires a divalent metal cation cofactor.

Reactions among these elements:
1. Dihydroxyacetone phosphate + NADH => Glycerol 3-phosphate + NAD; catalyst: Glycerol-3-phosphate dehydrogenase [NAD(+)], cytoplasmic (GPD1)
2. Osbondoyl-CoA + Glycerol 3-phosphate => Coenzyme A + LysoPA(22:5(4Z,7Z,10Z,13Z,16Z)/0:0); catalyst: Glycerol-3-phosphate acyltransferase (GPAM)

Proteins:
Glycerol-3-phosphate dehydrogenase [NAD(+)], cytoplasmic (GPD1, P21695); 1-Acyl-sn-glycerol-3-phosphate acyltransferase epsilon (AGPAT5, Q9NUQ2); Phosphatidate cytidylyltransferase 2 (CDS2, O95674); CDP-diacylglycerol--glycerol-3-phosphate 3-phosphatidyltransferase, mitochondrial (PGS1, Q32NB8); Phosphatidylglycerophosphatase and protein-tyrosine phosphatase 1 (PTPMT1, Q8WUK0); Cardiolipin synthase (CRLS1, Q9UJA2); Glycerol-3-phosphate acyltransferase

Genes in the diagram:
GPAM

Metabolites:
Coenzyme A; Cytidine monophosphate; Cytidine triphosphate; Dihydroxyacetone phosphate; Eicosatrienoyl-CoA; Glycerol 3-phosphate; Hydrogen Ion; LysoPA(22:5(4Z,7Z,10Z,13Z,16Z)/0:0); NAD; NADH; Osbondoyl-CoA; PG(16:0/16:0); Phosphate; Pyrophosphate; Water

References:
PMID 16678169, PMID 21173190, PMID 22409430, PMID 18238778, PMID 16460752, PMID 24549054, PMID 7772607, PMID 14702039, PMID 17974005